A KEGG organism pathway
Organism: Methylorubrum extorquens CM4 (Prokaryotes > Bacteria > Alphaproteobacteria > Methylorubrum)
Projected from a reference pathway through KEGG orthologs, so not all of it need apply to this organism.

[Genes]
- Mchl_0124: ribosomal protein S1 [K02945]
- Mchl_2347: ribosomal protein S2 [K02967]
- Mchl_2446: ribosomal protein S3 [K02982]
- Mchl_5204: RNA-binding S4 domain protein [K02986]
- Mchl_2462: ribosomal protein S5 [K02988]
- Mchl_4310: ribosomal protein S6 [K02990]
- Mchl_2436: ribosomal protein S7 [K02992]
- Mchl_2465: ribosomal protein S8 [K02994]
- Mchl_2843: ribosomal protein S9 [K02996]
- Mchl_2439: ribosomal protein S10 [K02946]
- Mchl_2456: ribosomal protein S11 [K02948]
- Mchl_2435: ribosomal protein S12 [K02950]
- Mchl_2457: ribosomal protein S13 [K02952]
- Mchl_2466: ribosomal protein S14 [K02954]
- Mchl_4397: ribosomal protein S15 [K02956]
- Mchl_0664: ribosomal protein S16 [K02959]
- Mchl_2449: ribosomal protein S17 [K02961]
- Mchl_4309: ribosomal protein S18 [K02963]
- Mchl_2444: ribosomal protein S19 [K02965]
- Mchl_0001: ribosomal protein S20 [K02968]
- Mchl_4071: ribosomal protein S21 [K02970]
- Mchl_4368: ribosomal protein L1 [K02863]
- Mchl_2443: ribosomal protein L2 [K02886]
- Mchl_2440: ribosomal protein L3 [K02906]
- Mchl_2441: ribosomal protein L4/L1e [K02926]
- Mchl_2467: ribosomal protein L5 [K02931]
- Mchl_2464: ribosomal protein L6 [K02933]
- Mchl_4385: ribosomal protein L7/L12 [K02935]
- Mchl_4307: ribosomal protein L9 [K02939]
- Mchl_4384: ribosomal protein L10 [K02864]
- Mchl_4367: ribosomal protein L11 [K02867]
- Mchl_2842: ribosomal protein L13 [K02871]
- Mchl_2469: ribosomal protein L14 [K02874]
- Mchl_2460: ribosomal protein L15 [K02876]
- Mchl_2447: ribosomal protein L16 [K02878]
- Mchl_2453: ribosomal protein L17 [K02879]
- Mchl_2463: ribosomal protein L18 [K02881]
- Mchl_5201: ribosomal protein L19 [K02884]
- Mchl_1910: ribosomal protein L20 [K02887]
- Mchl_4877: ribosomal protein L21 [K02888]
- Mchl_2445: ribosomal protein L22 [K02890]
- Mchl_2442: Ribosomal protein L25/L23 [K02892]
- Mchl_2468: ribosomal protein L24 [K02895]
- Mchl_2698: ribosomal 5S rRNA E-loop binding protein Ctc/L25/TL5 [K02897]
- Mchl_4876: ribosomal protein L27 [K02899]
- Mchl_3204: ribosomal protein L28 [K02902]
- Mchl_2448: ribosomal protein L29 [K02904]
- Mchl_2461: ribosomal protein L30 [K02907]
- Mchl_2634: ribosomal protein L31 [K02909]
- Mchl_3774: ribosomal protein L32 [K02911]
- Mchl_2107: ribosomal protein L33 [K02913]
- Mchl_2632: ribosomal protein L34 [K02914]
- Mchl_1909: ribosomal protein L35 [K02916]
- Mchl_2968: ribosomal protein L36 [K02919]
- Mchl_R0015: 16S ribosomal RNA [K01977]
- Mchl_R0023: 16S ribosomal RNA [K01977]
- Mchl_R0044: 16S ribosomal RNA [K01977]
- Mchl_R0036: 16S ribosomal RNA [K01977]
- Mchl_R0029: 16S ribosomal RNA [K01977]
- Mchl_R0012: 23S ribosomal RNA [K01980]
- Mchl_R0020: 23S ribosomal RNA [K01980]
- Mchl_R0041: 23S ribosomal RNA [K01980]
- Mchl_R0026: 23S ribosomal RNA [K01980]
- Mchl_R0033: 23S ribosomal RNA [K01980]
- Mchl_R0011: 5S ribosomal RNA [K01985]
- Mchl_R0040: 5S ribosomal RNA [K01985]
- Mchl_R0032: 5S ribosomal RNA [K01985]
- Mchl_R0025: 5S ribosomal RNA [K01985]
- Mchl_R0019: 5S ribosomal RNA [K01985]

This pathway is Ribosome - Methylorubrum extorquens CM4.
KEGG pathway mch03010
Class: Genetic Information Processing > Translation
